One subsystem of Lactobacillus paracasei strain DPC4206 (Tjmoutinho/Lactobacillus), a genome-scale metabolic model of Lacticaseibacillus paracasei: 9 reactions and 10 genes.
The model file names no subsystems; reactions are grouped by the subsystem or pathway that their identifiers have in BiGG, VMH, KEGG or MetaCyc, so a group may be only a fragment of its pathway.

- ATP + Mevalonic acid ⇌ ADP + H+ + 5-phosphomevalonate in the cytosol. ATP:(R)-mevalonate 5-phosphotransferase (EC 2.7.1.36), encoded by 1597__SBML_DOTqSBML_DOT__peg_._1903.
- ATP + H+ + 5-phosphomevalonate ⇌ ADP + 5-diphosphomevalonate in the cytosol. ATP:(R)-5-phosphomevalonate phosphotransferase (EC 2.7.4.2), encoded by 1597__SBML_DOTqSBML_DOT__peg_._1271.
- ATP + 5-diphosphomevalonate → ADP + Phosphate + CO2 + Isopentenyldiphosphate in the cytosol. ATP:(R)-5-diphosphomevalonate carboxy-lyase (adding ATP; isopentenyl-diphosphate-forming) (EC 4.1.1.33), encoded by 1597__SBML_DOTqSBML_DOT__peg_._1904.
- Isopentenyldiphosphate + Farnesyldiphosphate → PPi + H+ + Geranylgeranyl diphosphate in the cytosol. trans,trans-Farnesyl-diphosphate:isopentenyl-diphosphate farnesyltranstransferase (EC 2.5.1.29), encoded by (1597__SBML_DOTqSBML_DOT__peg_._2582 or 1597__SBML_DOTqSBML_DOT__peg_._396) or 1597__SBML_DOTqSBML_DOT__peg_._2581.
- Isopentenyldiphosphate ⇌ DMAPP in the cytosol. Isopentenyl-diphosphate delta3-delta2-isomerase (EC 5.3.3.2), encoded by 1597__SBML_DOTqSBML_DOT__peg_._1905.
- Isopentenyldiphosphate + DMAPP → PPi + H+ + Geranyldiphosphate in the cytosol. Dimethylallyl-diphosphate:isopentenyl-diphosphate (EC 2.5.1.1), encoded by 1597__SBML_DOTqSBML_DOT__peg_._2052.
- Isopentenyldiphosphate + Geranyldiphosphate → PPi + H+ + Farnesyldiphosphate in the cytosol. Geranyl-diphosphate:isopentenyl-diphosphate geranyltrans-transferase (EC 2.5.1.10), encoded by 1597__SBML_DOTqSBML_DOT__peg_._2052 or 1597__SBML_DOTqSBML_DOT__peg_._2052.
- 8 Isopentenyldiphosphate + Farnesyldiphosphate ⇌ 8 PPi + 8 H+ + Bactoprenyl diphosphate in the cytosol. Undecaprenyl diphosphate synthase (EC 2.5.1.31), encoded by 1597__SBML_DOTqSBML_DOT__peg_._1996.
- 2 NAD + CoA + Mevalonic acid ⇌ 2 NADH + 2 H+ + HMG-CoA in the cytosol. (R)-Mevalonate:NAD+ oxidoreductase (CoA-acetylating) (EC 1.1.1.88), encoded by 1597__SBML_DOTqSBML_DOT__peg_._2204.

Genes: 1597__SBML_DOTqSBML_DOT__peg_._2582, 1597__SBML_DOTqSBML_DOT__peg_._396, 1597__SBML_DOTqSBML_DOT__peg_._2581, 1597__SBML_DOTqSBML_DOT__peg_._1905, 1597__SBML_DOTqSBML_DOT__peg_._1904, 1597__SBML_DOTqSBML_DOT__peg_._1903, 1597__SBML_DOTqSBML_DOT__peg_._2204, 1597__SBML_DOTqSBML_DOT__peg_._2052, 1597__SBML_DOTqSBML_DOT__peg_._1271, 1597__SBML_DOTqSBML_DOT__peg_._1996

Subsystem: Terpenoid backbone biosynthesis